AGORA2 Helicobacter pylori GAM210Bi: N-glycan degradation
Organism: Helicobacter pylori GAM210Bi
3 reactions and 3 genes.
Reactions are grouped by the subsystem they have in other AGORA2 strains.

1. CMP-N-acetylneuraminate:alpha-N-acetylneuraminyl-2,3-beta-D-galactoside alpha-2,8-N-acetylneuraminyltransferase (ANANBGANANT)
   CMP-N-acetyl-beta-neuraminate(2-) + alpha-N-acetylneuraminosyl-(2->3)-beta-D-galactosyl-(1->4)-beta-D-glucosylceramide(1-) ⇌ CMP + GD3 + H+  (cytoplasm)
   Genes: HMPREF1404_RS09625

2. CMP-N-acetylneuraminate:alpha-N-acetylneuraminyl-2,3-beta-D-galactoside alpha-2,8-N-acetylneuraminyltransferase (ANANGAANT)
   alpha-N-Acetylneuraminyl-2,3-beta-D-galactosyl-R + CMP-N-acetyl-beta-neuraminate(2-) ⇌ alpha-N-Acetylneuraminyl-2,8-alpha-N-acetylneuraminyl-2,3-beta-D- galactosyl-R + CMP + H+  (cytoplasm)
   Genes: HMPREF1404_RS09625

3. UDP-alpha-D-galactose:D-galactosyl-(1->4)-beta-D-glucosyl-R 3-beta-galactosyltransferase (GALGGT)
   D-Galactosyl-1,4-beta-D-glucosyl-R + UDP-D-galactose(2-) ⇌ D-Galactosyl-1,3-beta-D-galactosyl-1,4-beta-D-glucosyl-R + H+ + UDP  (cytoplasm)
   Genes: WP_001940166.1 or HMPREF1404_RS03075